Reactions with no subsystem in Enterobacter aerogenes FGI35
Subsystem of AGORA2 Enterobacter aerogenes FGI35, a genome-scale metabolic model of Enterobacter aerogenes FGI35, version 2.01. It holds 35 reactions and 21 genes.

1. ATP synthase (four protons for one ATP), periplasmatic (ATPS4pp)
   ADP [cytosol] + 4 H+ [periplasm] + phosphate [cytosol] -> ATP [cytosol] + H2O [cytosol] + 3 H+ [cytosol]

2. cytochrome oxidase bd (ubiquinol-8: 2 protons), periplasmatic (CYTBDpp)
   2 H+ [cytosol] + 0.5 O2 [cytosol] + Ubiquinol-8 [cytosol] -> H2O [cytosol] + 2 H+ [periplasm] + Ubiquinone-8 [cytosol]

3. formate dehydrogenase (quinone-8: 2 protons), periplasmatic (FDH2pp)
   Formate [cytosol] + 3 H+ [cytosol] + Ubiquinone-8 [cytosol] -> CO2 [cytosol] + 2 H+ [periplasm] + Ubiquinol-8 [cytosol]

4. FMNH2-dependent monooxygenase (FDMO), EC 1.14.14.5
   Reduced FMN + Isethionic acid + O2 -> FMN + glycolaldehyde + H2O + H+ + Sulfite  (cytosol)
   Genes: ENTAE_RS0117220 or ssuD [WP_015367446.1] or WP_020079074.1 or ENTAE_RS0115235

5. FMNH2-dependent monooxygenase (methanesulfonate) (FDMO2), EC 1.14.14.34, 1.14.14.5, 1.14.14.
   Reduced FMN + methanesulfonate + O2 -> formaldehyde + FMN + H2O + H+ + Sulfite  (cytosol)
   Genes: ENTAE_RS0115235 or WP_020079074.1 or ssuD [WP_015367446.1] or ENTAE_RS0117220

6. FMNH2-dependent monooxygenase (ethanesulfonate) (FDMO3)
   ethanesulfonate + Reduced FMN + O2 -> Acetaldehyde + FMN + H2O + H+ + Sulfite  (cytosol)
   Genes: ENTAE_RS0117220 or WP_020079074.1 or ENTAE_RS0115235 or ssuD [WP_015367446.1]

7. FMNH2-dependent monooxygenase (butanesulfonate) (FDMO4), EC 1.14.14.5
   butanesulfonate + Reduced FMN + O2 -> Butanal + FMN + H2O + H+ + Sulfite  (cytosol)
   Genes: ENTAE_RS0115235 or WP_020079074.1 or ssuD [WP_015367446.1] or ENTAE_RS0117220

8. FMN-dependent monooxygenase (hexanesulfonate) (FDMO5)
   Reduced FMN + hexanesulfonate + O2 -> FMN + H2O + H+ + hexanal + Sulfite  (cytosol)
   Genes: ssuD [WP_015367446.1] or WP_020079074.1 or ENTAE_RS0115235 or ENTAE_RS0117220

9. FMNH2-dependent monooxygenase (sulfoacetate) (FDMO6)
   Reduced FMN + O2 + sulfoacetate -> FMN + glyoxylate + H2O + H+ + Sulfite  (cytosol)
   Genes: ENTAE_RS0117220 or ENTAE_RS0115235 or WP_020079074.1 or ssuD [WP_015367446.1]

10. Fe2 NAD oxidoreductase (FE2DH)
   2 Fe2+ + H+ + NAD+ <-> 2 Fe3+ + NADH  (cytosol)
   Genes: ENTAE_RS0117885

11. bio1
   0.0030965 10-Formyltetrahydrofolate + 0.0030965 2-Demethylmenaquinone 8 + 0.0030965 5-Methyltetrahydrofolate + 0.0030965 acyl carrier protein + 0.025011 Peptidoglycan polymer (n subunits) + 0.0030965 Adenosylcobalamin + 0.42793 L-alanine + 0.0030965 S-Adenosyl-L-methionine + 0.2467 L-arginine + 0.20083 L-asparagine + 0.20083 L-aspartate + 40.1102 ATP + 0.0030965 calcium(2+) + 0.0030965 Chloride + 0.010648 cardiolipin (tetraoctadecanoyl, n-C18:0) + 0.010648 cardiolipin (14-methyl-hexadecanoyl, anteiso-C17) + 0.010648 cardiolipin (15-methyl-hexadecanoyl, iso-C17) + 0.0030965 CoA + 0.0030965 Co2+ + 0.025011 core oligosaccharide lipid A + 0.084104 CTP + 0.0030965 Cu2+ + 0.076147 L-cysteine + 0.014386 dATP + 0.017654 dCTP + 0.017654 dGTP + DNA replication + 0.02504 dTDP-L-rhamnose + 0.014386 dTTP + 0.0030965 FAD + 0.0030965 Fe2+ + 0.0030965 Fe3+ + 0.21909 L-glutamine + 0.21909 L-glutamate + 0.50987 Glycine + 0.0030965 Reduced glutathione + 0.13541 GTP + 35.5403 H2O + 0.079264 L-histidine + 0.2418 L-isoleucine + 0.0030965 potassium + 0.02504 KDO(2)-lipid IV(A) with laurate + 0.37539 L-leucine + 0.28544 L-lysine + 0.1278 L-methionine + 0.0030965 magnesium + 0.0030965 Mn2+ + 0.0030965 Menaquinone 8 + 0.0030965 NAD+ + 0.0030965 NADP+ + 0.010648 phosphatidylethanolamine (dioctadecanoyl, n-C18:0) + 0.010648 Phosphatidylethanolamine (14-methyl-hexadecanoyl, anteiso-C17) + 0.010648 Phosphatidylethanolamine (15-methyl-hexadecanoyl, iso-C17) + 0.010648 Phosphatidylglycerol (dioctadecanoyl, n-C18:0) + 0.010648 Phosphatidylglycerol (14-methyl-hexadecanoyl, anteiso-C17) + 0.010648 Phosphatidylglycerol (15-methyl-hexadecanoyl, iso-C17) + 0.15452 L-phenylalanine + 0.0030965 Protoheme + 0.18435 L-proline + Protein biosynthesis + 0.0030965 Putrescine + 0.0030965 Pyridoxal 5-phosphate + 0.0030965 Ubiquinone-8 + 0.0030965 Riboflavin + RNA transcription + 0.17946 L-serine + 0.0030965 Siroheme + 0.0030965 sulfate + 0.0030965 Spermidine + 0.0030965 5,6,7,8-Tetrahydrofolate + 0.0030965 Thiamine diphosphate + 0.21107 L-threonine + 0.047202 L-tryptophan + 0.12068 L-tyrosine + 0.025011 Undecaprenyl diphosphate + 0.090832 UTP + 0.35223 L-valine + 0.0030965 Zinc -> 0.025011 Peptidoglycan polymer (n-1 subunits) + 40 ADP + 0.0030965 apoprotein + Produced biomass + 0.0030965 Cobinamide + 0.0030965 5,6-Dimethylbenzimidazole + 40 H+ + 39.9969 phosphate + 0.4846 Diphosphate  (cytosol)

12. flavin reductase (NAD) (FLVRx), EC 1.5.1.36, 1.5.1.41
   H+ + NADH + Riboflavin -> NAD+ + Reduced riboflavin  (cytosol)
   Genes: ENTAE_RS0119435

13. frdo (FRDO), EC 1.18.1.2
   Reduced ferredoxin + NADP+ -> Oxidized ferredoxin + H+ + NADPH  (cytosol)
   Genes: ENTAE_RS0101600 or WP_020077676.1 or WP_020079184.1

14. hydrogenase (ubiquinone-8: 2 protons), periplasmatic (HYD1pp)
   Hydrogen [cytosol] + 2 H+ [cytosol] + Ubiquinone-8 [cytosol] -> 2 H+ [periplasm] + Ubiquinol-8 [cytosol]

15. NADH dehydrogenase (ubiquinone-8 ) (NADH5), EC 1.6.5.3
   H+ + NADH + Ubiquinone-8 -> NAD+ + Ubiquinol-8  (cytosol)
   Genes: ENTAE_RS0119150 or I6L72_RS08725 [WP_015367177.1] or ENTAE_RS0116095 or WP_020079402.1

16. NADH dehydrogenase (ubiquinone-8 & 3.5 protons), periplasmatic (NADH6pp)
   4.5 H+ [cytosol] + NADH [cytosol] + Ubiquinone-8 [cytosol] -> 3.5 H+ [periplasm] + NAD+ [cytosol] + Ubiquinol-8 [cytosol]

17. Nitrate reductase (Ubiquinol-8), periplasmatic (NO3R1pp)
   2 H+ [cytosol] + Nitrate [cytosol] + Ubiquinol-8 [cytosol] -> H2O [cytosol] + 2 H+ [periplasm] + Nitrite [cytosol] + Ubiquinone-8 [cytosol]

18. nitrite Reductase (NADH) (NTRIR2x), EC 1.7.1.15
   5 H+ + 3 NADH + Nitrite -> 2 H2O + 3 NAD+ + Ammonium  (cytosol)
   Genes: 685445.4.3095_49.peg

19. Nitrite reductase (NADP) (NTRIR2y), EC 1.7.1.4
   5 H+ + 3 NADPH + Nitrite -> 2 H2O + 3 NADP+ + Ammonium  (cytosol)
   Genes: 685445.4.3095_49.peg

20. sn-glycerol 3-phosphate:quinone oxidoreductase (SNG3PQOR)
   Glycerol 3-phosphate + Chinone <-> Dihydroxyacetone phosphate + Hydroquinone  (cytosol)
   Genes: gpsA [WP_015369181.1] or WP_020077778.1

21. Cytochrome oxidase, proton pump (Menaquinol), periplasmatic (CYOmqpp)
   4 H+ [cytosol] + Menaquinol 8 [cytosol] + 0.5 O2 [cytosol] -> H2O [cytosol] + 4 H+ [periplasm] + Menaquinone 8 [cytosol]

22. NADH dehydrogenase (menaquinone-8 & 0 protons) (NADH10), EC 1.6.5.3
   H+ + Menaquinone 8 + NADH -> Menaquinol 8 + NAD+  (cytosol)
   Genes: ENTAE_RS0116095 or ENTAE_RS0119150 or I6L72_RS08725 [WP_015367177.1] or WP_020079402.1

23. cytochrome oxidase bd (menaquinol-8: 2 protons), periplasmatic (CYTBD2pp)
   2 H+ [cytosol] + Menaquinol 8 [cytosol] + 0.5 O2 [cytosol] -> H2O [cytosol] + 2 H+ [periplasm] + Menaquinone 8 [cytosol]

24. NADH dehydrogenase (menaquinone-8 & 2 protons), periplasmatic (NADH7pp)
   3 H+ [cytosol] + Menaquinone 8 [cytosol] + NADH [cytosol] -> 2 H+ [periplasm] + Menaquinol 8 [cytosol] + NAD+ [cytosol]

25. Dimethyl sulfoxide reductase (Menaquinol 8) (DMSOR1), EC 1.8.5.3
   Dimethyl sulfoxide + Menaquinol 8 -> Dimethyl sulfide + H2O + Menaquinone 8  (cytosol)
   Genes: (ENTAE_RS0117395 or ENTAE_RS0114090) and ENTAE_RS0117405 and (ENTAE_RS0117400 or ENTAE_RS0114085)

26. Dimethyl sulfoxide reductase (Menaquinol), periplasmatic (DMSORmqpp)
   Dimethyl sulfoxide [periplasm] + Menaquinol 8 [cytosol] -> Dimethyl sulfide [periplasm] + H2O [periplasm] + Menaquinone 8 [cytosol]

27. Nitrate reductase (Menaquinol-8), periplasmatic (NO3R2pp)
   2 H+ [cytosol] + Menaquinol 8 [cytosol] + Nitrate [cytosol] -> H2O [cytosol] + 2 H+ [periplasm] + Menaquinone 8 [cytosol] + Nitrite [cytosol]

28. Trimethylamine N-oxide reductase (menaquinol 8) (TMAOR1), EC 1.6.6.9
   H+ + Menaquinol 8 + Trimethylamine N-oxide -> H2O + Menaquinone 8 + trimethylamine  (cytosol)
   Genes: (ENTAE_RS0114090 or ENTAE_RS0117395) and (ENTAE_RS0114085 or ENTAE_RS0117400) and ENTAE_RS0117405

29. Trimethylamine N-oxide reductase menaquinol 8 (extracellular) irreversible, periplasmatic (TMAOR1epp)
   H+ [periplasm] + Menaquinol 8 [cytosol] + Trimethylamine N-oxide [periplasm] -> H2O [periplasm] + Menaquinone 8 [cytosol] + trimethylamine [periplasm]

30. Trimethylamine N-oxide reductase demethylmenaquinol 8 (extracellular), periplasmatic (TMAOR2epp)
   2-Demethylmenaquinol 8 [cytosol] + H+ [periplasm] + Trimethylamine N-oxide [periplasm] <-> 2-Demethylmenaquinone 8 [cytosol] + H2O [periplasm] + trimethylamine [periplasm]

31. NADH dehydrogenase (demethylmenaquinone-8 & 2.8 protons), periplasmatic (NADH8pp)
   2-Demethylmenaquinone 8 [cytosol] + 3.8 H+ [cytosol] + NADH [cytosol] -> 2-Demethylmenaquinol 8 [cytosol] + 2.8 H+ [periplasm] + NAD+ [cytosol]

32. Dimethyl sulfoxide reductase (Demethylmenaquinol 8) (DMSOR2), EC 1.8.5.3
   2-Demethylmenaquinol 8 + Dimethyl sulfoxide -> 2-Demethylmenaquinone 8 + Dimethyl sulfide + H2O  (cytosol)
   Genes: (ENTAE_RS0114090 or ENTAE_RS0117395) and (ENTAE_RS0114085 or ENTAE_RS0117400) and ENTAE_RS0117405

33. NADH dehydrogenase (demethylmenaquinone-8 & 0 protons) (NADH9), EC 1.6.5.3
   2-Demethylmenaquinone 8 + H+ + NADH -> 2-Demethylmenaquinol 8 + NAD+  (cytosol)
   Genes: ENTAE_RS0116095 or ENTAE_RS0119150 or I6L72_RS08725 [WP_015367177.1] or WP_020079402.1

34. Dimethyl sulfoxide reductase (2-demethylmenaquinone), periplasmatic (DMSORdmqpp)
   2-Demethylmenaquinol 8 [cytosol] + Dimethyl sulfoxide [periplasm] -> 2-Demethylmenaquinone 8 [cytosol] + Dimethyl sulfide [periplasm] + H2O [periplasm]

35. Trimethylamine N-oxide reductase (demethylmenaquinol 8) (TMAOR2), EC 1.6.6.9
   2-Demethylmenaquinol 8 + H+ + Trimethylamine N-oxide -> 2-Demethylmenaquinone 8 + H2O + trimethylamine  (cytosol)
   Genes: ENTAE_RS0117405 and (ENTAE_RS0114085 or ENTAE_RS0117400) and (ENTAE_RS0114090 or ENTAE_RS0117395)

Genes: ENTAE_RS0117395, ENTAE_RS0114090, ENTAE_RS0117405, ENTAE_RS0117400, ENTAE_RS0114085, ENTAE_RS0117220, ssuD, WP_020079074.1, ENTAE_RS0115235, ENTAE_RS0117885, ENTAE_RS0119435, ENTAE_RS0101600, WP_020077676.1, WP_020079184.1, ENTAE_RS0116095, ENTAE_RS0119150, I6L72_RS08725, WP_020079402.1, 685445.4.3095_49.peg, gpsA, WP_020077778.1